Gut microbiome atlas model msp_0506: Pyruvate metabolism
Organism: Dorea formicigenerans (metagenomic species pangenome msp_0506)
9 reactions.
The model file names no subsystems; reactions are grouped by the subsystem or pathway that their identifiers have in BiGG, VMH, KEGG or MetaCyc, so a group may be only a fragment of its pathway.

reaction | equation | compartment | EC | gene rule | PMID
ATP:pyruvate,orthophosphate phosphotransferase | PPi + AMP + Phosphoenolpyruvate => ATP + Phosphate + Pyruvate + H+ | cytosol | 2.7.9.1 | - | -
Acetyl-CoA:formate C-acetyltransferase | CoA + Pyruvate => Acetyl-CoA + Formate | cytosol | 2.3.1.54 | - | -
Acetyl-CoA:propanoate CoA-transferase | Acetyl-CoA + Propionate <=> Acetate + Propionyl-CoA | cytosol | 2.8.3.1 | - | -
(S)-Malate:NADP+ oxidoreductase(oxaloacetate-decarboxylating) | NAD + L-Malate <=> NADH + CO2 + Pyruvate | cytosol | 1.1.1.38, 1.1.1.39, 1.1.1.40, 4.1.1.3 | - | -
(S)-Malate:NADP+ oxidoreductase(oxaloacetate-decarboxylating) | NADP + L-Malate <=> NADPH + CO2 + Pyruvate | cytosol | 1.1.1.38, 1.1.1.39, 1.1.1.40, 4.1.1.3 | - | -
Oxaloacetate carboxy-lyase | Oxaloacetate + H+ => CO2 + Pyruvate | cytosol | 4.1.1.3 | - | -
S-(2-Hydroxyacyl)glutathione hydrolase | H2O + (R)-S-Lactoylglutathione => GSH + H+ + D-Lactate | cytosol | 3.1.2.6 | - | -
NTP:pyruvate O2-phosphotransferase | Phosphoenolpyruvate + NDP => Pyruvate + NTP | cytosol | 2.7.1.40 | - | -
(R)-S-Lactoylglutathione methylglyoxal-lyase (isomerizing) | (R)-S-Lactoylglutathione => GSH + 2-Oxopropanal | cytosol | 4.4.1.5 | - | -